# Cardiolipin Biosynthesis CL(i-13:0/i-15:0/16:0/20:0) (SMP0433947)

Organism: Homo sapiens
Category: Metabolic

## Summary
Cardiolipin (CL) is an important component of the inner mitochondrial membrane where it constitutes about 20% of the total lipid composition. It is essential for the optimal function of numerous enzymes that are involved in mitochondrial energy metabolism (Wikipedia). Cardiolipin biosynthesis occurs mainly in the mitochondria, but there also exists an alternative synthesis route for CDP-diacylglycerol that takes place in the endoplasmic reticulum. This second route may supplement this pathway. All membrane-localized enzymes are coloured dark green in the image. First, dihydroxyacetone phosphate (or glycerone phosphate) from glycolysis is used by the cytosolic enzyme glycerol-3-phosphate dehydrogenase [NAD(+)] to synthesize sn-glycerol 3-phosphate. Second, the mitochondrial outer membrane enzyme glycerol-3-phosphate acyltransferase esterifies an acyl-group to the sn-1 position of sn-glycerol 3-phosphate to form 1-acyl-sn-glycerol 3-phosphate (lysophosphatidic acid or LPA). Third, the enzyme 1-acyl-sn-glycerol-3-phosphate acyltransferase converts LPA into phosphatidic acid (PA or 1,2-diacyl-sn-glycerol 3-phosphate) by esterifying an acyl-group to the sn-2 position of the glycerol backbone. PA is then transferred to the inner mitochondrial membrane to continue cardiolipin synthesis. Fourth, magnesium-dependent phosphatidate cytidylyltransferase catalyzes the conversion of PA into CDP-diacylglycerol. Fifth, CDP-diacylglycerol--glycerol-3-phosphate 3-phosphatidyltransferase synthesizes phosphatidylglycerophosphate (PGP). Sixth, phosphatidylglycerophosphatase and protein-tyrosine phosphatase dephosphorylates PGP to form phosphatidylglycerol (PG). Last, cardiolipin synthase catalyzes the synthesis of cardiolipin by transferring a phosphatidyl group from a second CDP-diacylglycerol to PG. It requires a divalent metal cation cofactor.

## References
PMID 16678169, PMID 21173190, PMID 22409430, PMID 16460752, PMID 24549054, PMID 7772607, PMID 14702039, PMID 17974005